One subsystem of EMBL GEMs Staphylococcus haemolyticus JCSC1435, a genome-scale metabolic model of Staphylococcus haemolyticus JCSC1435: 3 reactions and 5 genes.
The model file names no subsystems; reactions are grouped by the subsystem or pathway that their identifiers have in BiGG, VMH, KEGG or MetaCyc, so a group may be only a fragment of its pathway.

- ATP + L-Glutamate + Ammonium -> ADP + L-Glutamine + H+ + Phosphate in the cytosol. Glutamine synthetase (EC 6.3.1.2), encoded by glnA.
- 2-Oxoglutarate + L-Glutamine + H+ + NADH -> 2 L-Glutamate + NAD+ in the cytosol. Glutamate synthase  NADH2 (EC 1.4.1.14), encoded by (WP_011274919.1 and WP_011276788.1) or (WP_011276788.1 and WP_011276789.1).
- L-Glutamate + H2O + NAD+ -> 2-Oxoglutarate + H+ + NADH + Ammonium in the cytosol. Glutamate dehydrogenase  NAD (EC 1.4.1.4), encoded by WP_037570617.1.

Genes: glnA, WP_037570617.1, WP_011274919.1, WP_011276788.1, WP_011276789.1

Subsystem: Glutamate metabolism